Vitamin B12 metabolism in Bacillus cereus m1550
Subsystem of AGORA2 Bacillus cereus m1550, a genome-scale metabolic model of Bacillus cereus m1550, version 2.01. It holds 12 reactions and 10 genes.

- ATP + Cobinamide + H+ <=> Adenosyl cobinamide + triphosphate(5-) in the cytosol. Cobinamide adenyltransferase (EC 2.5.1.17), no gene assigned.
- Adenosyl cobinamide + ATP => Adenosyl cobinamide phosphate + ADP + H+ in the cytosol. Adenosyl cobinamide kinase (EC 2.7.1.156), no gene assigned.
- Adenosyl cobinamide phosphate + GTP + H+ => Adenosine-GDP-cobinamide + Diphosphate in the cytosol. Adenosyl cobinamide phosphate guanyltransferase (EC 2.7.1.156), no gene assigned.
- Adenosine-GDP-cobinamide + N1-(alpha-D-ribosyl)-5,6-dimethylbenzimidazole => Adenosylcobalamin + GMP + H+ in the cytosol. Adenosylcobalamin 5-phosphate synthase (EC 3.1.3.73), no gene assigned.
- S-Adenosyl-L-methionine + cobalt-precorrin 5 + H2O => Acetaldehyde + S-Adenosyl-L-homocysteine + cobalt-precorrin 6 + H+ in the cytosol. precorrin-5 C1-methyltransferase (EC 2.1.1.-), encoded by WP_000444381.1 or BCERE0011_RS05655.
- S-Adenosyl-L-methionine + Precorrin 1 <=> S-Adenosyl-L-homocysteine + dihydrosirohydrochlorin in the cytosol. S adenosyl L methionine precorrin 1 C methyltransferase, encoded by BCERE0011_RS10085 or BCERE0011_RS06630.
- S-Adenosyl-L-methionine + Uroporphyrinogen III <=> S-Adenosyl-L-homocysteine + H+ + Precorrin 1 in the cytosol. S adenosyl L methionine uroporphyrinogen III C methyltransferase, encoded by BCERE0011_RS06630 or BCERE0011_RS10085.
- dihydrosirohydrochlorin + NAD+ => H+ + NADH + sirohydrochlorin in the cytosol. sirohydrochlorin dehydrogenase (NAD) (EC 1.3.1.76, 2.1.1.107), encoded by 526969.3.1053_1.peg or 526969.3.1055_2.peg or 526969.3.1827_1.peg or 526969.3.1829_2.peg.
- Fe2+ + sirohydrochlorin => 3 H+ + Siroheme in the cytosol. sirohydrochlorin ferrochelatase (EC 2.1.1.107, 1.3.1.76, 4.99.1.4), no gene assigned.
- 2 S-Adenosyl-L-methionine + Coproporphyrinogen III => 2 CO2 + 2 5-Deoxyadenosine + 2 L-methionine + Protoporphyrinogen IX in the cytosol. Oxygen Independent coproporphyrinogen-III oxidase (EC 1.3.99.22), encoded by BCERE0011_RS04150.
- ATP + Cob(I)yrinate a,c diamide + H+ => Adenosyl cobyrinate diamide + triphosphate(5-) in the cytosol. cob(I)yrinic acid a,c-diamide adenosyltransferase (EC 2.5.1.17), encoded by 526969.3.1004_31.peg.
- N1-(5-Phospho-alpha-D-ribosyl)-5,6-dimethylbenzimidazole + H2O => phosphate + N1-(alpha-D-ribosyl)-5,6-dimethylbenzimidazole in the cytosol. alpha-ribazole 5-phosphate phosphatase (EC 3.1.3.-), no gene assigned.

Genes: WP_000444381.1, BCERE0011_RS05655, BCERE0011_RS04150, 526969.3.1004_31.peg, BCERE0011_RS10085, BCERE0011_RS06630, 526969.3.1053_1.peg, 526969.3.1055_2.peg, 526969.3.1827_1.peg, 526969.3.1829_2.peg